One subsystem of Streptococcus_criceti_MAG_02_testmultiplegenomes (TheMEMOLab/SalmonMicrobialGenomeAtlas_SMGA), a genome-scale metabolic model of Streptococcus criceti: 8 reactions and 6 genes.
The model file names no subsystems; reactions are grouped by the subsystem or pathway that their identifiers have in BiGG, VMH, KEGG or MetaCyc, so a group may be only a fragment of its pathway.

- ATP + Pantetheine → H+ + ADP + Pantetheine 4'-phosphate in the cytosol. ATP pantothenate 4 phosphotransferase (EC 2.7.1.33, 2.7.1.34), encoded by Streptococcus_criceti_MAG_02__testmultiplegenomes.RAST.CDS.1281.
- ATP + Pantetheine 4'-phosphate → Diphosphate + Dephospho-CoA in the cytosol. ATP pantetheine 4 phosphate adenylyltransferase (EC 2.7.7.3), encoded by Streptococcus_criceti_MAG_02__testmultiplegenomes.RAST.CDS.2949.
- ATP + Dephospho-CoA → H+ + ADP + CoA in the cytosol. ATP dephospho CoA 3 phosphotransferase (EC 2.7.1.24), encoded by Streptococcus_criceti_MAG_02__testmultiplegenomes.RAST.CDS.2676.
- H+ + NADPH + alac_S ⇌ NADP+ + (R)-2,3-Dihydroxy-3-methylbutanoate in the cytosol. 2 3 Dihydroxy 3 methylbutanoate NADP plus oxidoreductase isomerizing (EC 1.1.1.86), encoded by Streptococcus_criceti_MAG_02__testmultiplegenomes.RAST.CDS.2815.
- CoA + Apoprotein ⇌ Adenosine 3',5'-bisphosphate + ACP in the cytosol. CoA apo acyl carrier protein pantetheinephosphotransferase (EC 2.7.8.-, 2.7.8.7), encoded by Streptococcus_criceti_MAG_02__testmultiplegenomes.RAST.CDS.2007.
- ATP + pnto_R → H+ + ADP + D-4'-Phosphopantothenate in the cytosol. ATP pantothenate 4 phosphotransferase (EC 2.7.1.33), encoded by Streptococcus_criceti_MAG_02__testmultiplegenomes.RAST.CDS.1281.
- CTP + L-Cysteine + D-4'-Phosphopantothenate → 2 H+ + Diphosphate + CMP + N-((R)-4-Phosphopantothenoyl)-L-cysteine in the cytosol. 4 Phosphopantothenate L cysteine ligase (EC 6.3.2.5), encoded by Streptococcus_criceti_MAG_02__testmultiplegenomes.RAST.CDS.467.
- ATP + L-Cysteine + D-4'-Phosphopantothenate → 2 H+ + Diphosphate + AMP + N-((R)-4-Phosphopantothenoyl)-L-cysteine in the cytosol. 4 Phosphopantothenate L cysteine ligase (EC 6.3.2.5, 6.3.2.51), encoded by Streptococcus_criceti_MAG_02__testmultiplegenomes.RAST.CDS.467.

Genes: Streptococcus_criceti_MAG_02__testmultiplegenomes.RAST.CDS.2676, Streptococcus_criceti_MAG_02__testmultiplegenomes.RAST.CDS.1281, Streptococcus_criceti_MAG_02__testmultiplegenomes.RAST.CDS.2949, Streptococcus_criceti_MAG_02__testmultiplegenomes.RAST.CDS.2815, Streptococcus_criceti_MAG_02__testmultiplegenomes.RAST.CDS.2007, Streptococcus_criceti_MAG_02__testmultiplegenomes.RAST.CDS.467

Subsystem: Pantothenate and CoA biosynthesis